Purine synthesis in Pseudomonas aeruginosa PAK
Subsystem of AGORA2 Pseudomonas aeruginosa PAK, a genome-scale metabolic model of Pseudomonas aeruginosa PAK, version 2.01. It holds 12 reactions and 16 genes.
Reactions are grouped by the subsystem they have in other AGORA2 strains.

1. adenylsuccinate lyase, EC 4.3.2.2
   N6-(1,2-Dicarboxyethyl)-AMP ⇌ AMP + Fumarate  (cytoplasm)
   Genes: Y880_RS15700 or WP_003451786.1 or Y880_RS10560 or WP_004345327.1 or WP_003092055.1 or WP_003092055.1 or WP_003451786.1 or Y880_RS10560 or WP_004345327.1 or Y880_RS15700

2. adenylosuccinate lyase, EC 4.3.2.2
   (S)-2-[5-Amino-1-(5-phospho-D-ribosyl)imidazole-4-carboxamido]succinate ⇌ 5-Amino-1-(5-Phospho-D-ribosyl)imidazole-4-carboxamide + Fumarate  (cytoplasm)
   Genes: Y880_RS10560 or WP_003451786.1 or WP_004345327.1 or Y880_RS15700 or WP_003092055.1 or WP_003451786.1 or Y880_RS10560 or WP_004345327.1 or Y880_RS15700 or WP_003092055.1

3. Phosphoribosylaminoimidazolecarboxamide Formyltransferase, EC 2.1.2.3
   10-Formyltetrahydrofolate + 5-Amino-1-(5-Phospho-D-ribosyl)imidazole-4-carboxamide ⇌ 5-Formamido-1-(5-phospho-D-ribosyl)imidazole-4-carboxamide + 5,6,7,8-Tetrahydrofolate  (cytoplasm)
   Genes: 1009714.6.5392_12.peg

4. IMP Cyclohydrolase, EC 2.1.2.3, 3.5.4.10
   Water + IMP ⇌ 5-Formamido-1-(5-phospho-D-ribosyl)imidazole-4-carboxamide  (cytoplasm)
   Genes: 1009714.6.5392_12.peg

5. Glutamine Phosphoribosyldiphosphate Amidotransferase, EC 2.4.2.14
   L-glutamine + Water + 5-Phospho-alpha-D-ribose 1-diphosphate → L-glutamate + Diphosphate + 5-Phospho-beta-D-ribosylamine  (cytoplasm)
   Genes: 1009714.6.2116.peg

6. phosphoribosylglycinamide synthetase, EC 6.3.4.13
   ATP + Glycine + 5-Phospho-beta-D-ribosylamine → ADP + N1-(5-Phospho-D-ribosyl)glycinamide + proton + hydrogenphosphate  (cytoplasm)
   Genes: 1009714.6.5393.peg

7. phosphoribosylglycinamide formyltransferase, irreversible, EC 2.1.2.2
   10-Formyltetrahydrofolate + N1-(5-Phospho-D-ribosyl)glycinamide → N2-Formyl-N1-(5-phospho-D-ribosyl)glycinamide + proton + 5,6,7,8-Tetrahydrofolate  (cytoplasm)
   Genes: 1009714.6.4489_3.peg

8. Phosphoribosylformylglycinamidine Synthase, EC 6.3.5.3
   ATP + N2-Formyl-N1-(5-phospho-D-ribosyl)glycinamide + L-glutamine + Water → ADP + 2-(Formamido)-N1-(5-phospho-D-ribosyl)acetamidine + L-glutamate + proton + hydrogenphosphate  (cytoplasm)
   Genes: 1009714.6.1447_5_6.peg or 1009714.6.1447_5_6.peg

9. phosphoribosylaminoimidazole synthase, EC 6.3.3.1
   ATP + 2-(Formamido)-N1-(5-phospho-D-ribosyl)acetamidine → ADP + 5-amino-1-(5-phospho-D-ribosyl)imidazole + 2 proton + hydrogenphosphate  (cytoplasm)
   Genes: 1009714.6.4488_8.peg

10. Phosphoribosylaminoimidazole carboxylase, EC 4.1.1.21
   5-amino-1-(5-phospho-D-ribosyl)imidazole + ATP + Bicarbonate → 5-amino-1-(5-phospho-D-ribosyl)imidazole-4-carboxylate + ADP + proton + hydrogenphosphate  (cytoplasm)
   Genes: 1009714.6.58_9.peg or 1009714.6.59_22.peg

11. phosphoribosylaminoimidazolesuccinocarboxamide synthase, EC 6.3.2.6
   5-amino-1-(5-phospho-D-ribosyl)imidazole-4-carboxylate + L-aspartate + ATP → (S)-2-[5-Amino-1-(5-phospho-D-ribosyl)imidazole-4-carboxamido]succinate + ADP + proton + hydrogenphosphate  (cytoplasm)
   Genes: 1009714.6.4428_10.peg

12. GAR transformylase-T, EC 2.1.2.-
   ATP + Formate + N1-(5-Phospho-D-ribosyl)glycinamide → ADP + N2-Formyl-N1-(5-phospho-D-ribosyl)glycinamide + proton + hydrogenphosphate  (cytoplasm)
   Genes: Y880_RS16920 or WP_003092658.1